pyrimidine conversions in Staphylococcus aureus subsp. aureus Mu3
Subsystem of Staphylococcus aureus subsp. aureus Mu3 SEED model (ModelSEED/ProjectNotebooks), a genome-scale metabolic model of Staphylococcus aureus subsp. aureus Mu3. It holds 29 reactions and 18 genes.

reaction | equation | compartment | EC | gene rule | PMID
ATP:CMP phosphotransferase | ATP + CMP ⇌ ADP + CDP | cytosol | 2.7.4.14 | peg.1361 | -
ATP:nucleoside-diphosphate phosphatransferase | ATP + CDP ⇌ ADP + CTP | cytosol | 2.7.4.6 | peg.1353 | -
UTP:ammonia ligase(ADP-forming) | ATP + NH3 + UTP ⇌ ADP + Phosphate + CTP + 2 H+ | cytosol | 6.3.4.2 | peg.1960 | -
2',3'-Cyclic UMP 3'-nucleotidohydrolase | H2O + 2',3'-Cyclic UMP → 3'-UMP | cytosol | 3.1.4.16 | (peg.128) or (peg.941) | -
ATP:nucleoside-diphosphate phosphatransferase | ATP + IDP ⇌ ADP + ITP | cytosol | 2.7.4.6 | peg.1353 | -
2'-Deoxycytidine 5'-monophosphate phosphohydrolase | H2O + dCMP → Phosphate + H+ + Deoxycytidine | cytosol | 3.1.3.5 | (peg.22) or (peg.844) | -
Deoxycytidine aminohydrolase | H2O + H+ + Deoxycytidine → NH3 + Deoxyuridine | cytosol | 3.5.4.5 | peg.1446 | -
ATP:deoxyuridine 5'-phosphotransferase | ATP + Deoxyuridine ⇌ ADP + dUMP | cytosol | 2.7.1.21 | peg.1952 | -
5,10-Methylenetetrahydrofolate:dUMP C-methyltransferase | 5-10-Methylenetetrahydrofolate + dUMP → dTMP + Dihydrofolate | cytosol | 2.1.1.45 | peg.1314 | -
ATP:dTMP phosphotransferase | ATP + dTMP ⇌ ADP + dTDP | cytosol | 2.7.4.9 | peg.448 | -
ATP:nucleoside-diphosphate phosphatransferase | ATP + dTDP ⇌ ADP + TTP | cytosol | 2.7.4.6 | peg.1353 | -
ATP:thymidine 5'-phosphotransferase | ATP + Thymidine ⇌ ADP + dTMP | cytosol | 2.7.1.21 | peg.1952 | -
Thymidylate 5'-phosphohydrolase | H2O + dTMP → Phosphate + H+ + Thymidine | cytosol | 3.1.3.5 | (peg.22) or (peg.844) | -
ATP:dTMP phosphotransferase | ATP + dUMP ⇌ ADP + dUDP | cytosol | 2.7.4.4 | peg.448 | -
ATP:nucleoside-diphosphate phosphatransferase | ATP + dUDP ⇌ ADP + dUTP | cytosol | 2.7.4.6 | peg.1353 | -
deoxyuridine:orthophosphate 2-deoxy-D-ribosyltransferase | Phosphate + H+ + Deoxyuridine ⇌ Uracil + deoxyribose-1-phosphate | cytosol | 2.4.2.1 | (peg.1968) or (peg.119) | -
UMP:pyrophosphate phosphoribosyltransferase | Uracil + PRPP → PPi + UMP | cytosol | 2.4.2.9 | peg.1095 | -
Uridine 5'-monophosphate phosphohydrolase | H2O + UMP → Phosphate + H+ + Uridine | cytosol | 3.1.3.5 | (peg.22) or (peg.844) | -
ATP:nucleoside-phosphate phosphotransferase | ATP + UMP ⇌ ADP + UDP | cytosol | 2.7.4.4 | peg.1361 | -
2',3'-Cyclic CMP 3'-nucleotidohydrolase | H2O + 2',3'-Cyclic CMP → 3'-CMP | cytosol | 3.1.4.16 | (peg.128) or (peg.941) | -
ATP:nucleoside-diphosphate phosphatransferase | ATP + UDP ⇌ ADP + UTP | cytosol | 2.7.4.6 | peg.1353 | -
UTP:ammonia ligase(ADP-forming) | H2O + ATP + L-Glutamine + UTP → ADP + Phosphate + L-Glutamate + CTP + 2 H+ | cytosol | 6.3.4.2 | peg.1960 | -
P1,P4-Bis(5'-nucleosyl)-tetraphosphate nucleotidohydrolase | H2O + UppppU → UTP + UMP | cytosol | 3.6.1.17 | peg.1693 | -
TRDR | NADPH + H+ + trdox ⇌ NADP + trdrd | cytosol | 1.8.1.9 | (peg.2176) or (peg.715) or (peg.1363) | -
ATP:CMP phosphotransferase | ATP + dCMP ⇌ ADP + dCDP | cytosol | 2.7.4.14 | peg.1361 | -
ATP:nucleoside-diphosphate phosphatransferase | ATP + dCDP ⇌ ADP + dCTP | cytosol | 2.7.4.6 | peg.1353 | -
Cytidine-5'-monophosphate phosphohydrolase | H2O + CMP → Phosphate + H+ + Cytidine | cytosol | 3.1.3.5 | (peg.22) or (peg.844) | -
Cytidine:orthophosphate alpha-D-ribosyltransferase | Phosphate + H+ + Cytidine ⇌ Cytosine + Ribose 1-phosphate | cytosol | 2.4.2.2 | peg.1968 | -
Cytidine aminohydrolase | H2O + H+ + Cytidine → NH3 + Uridine | cytosol | 3.5.4.5 | peg.1446 | -